Aminoacyl-tRNA biosynthesis - Mycobacterium tuberculosis EAI5/NITR206
KEGG pathway mtue00970
Organism: Mycobacterium tuberculosis EAI5/NITR206 (Prokaryotes > Bacteria > Actinomycetota > Mycobacterium)
Derived from the reference map by orthology, which does not show that the pathway is active here.
Class: Genetic Information Processing > Translation

## Reactions
* L-Tyrosine => L-Tyrosyl-tRNA(Tyr). ATP + L-Tyrosine + tRNA(Tyr) <=> AMP + Diphosphate + L-Tyrosyl-tRNA(Tyr) (R02918, EC 6.1.1.1). Catalysed by tyrosyl-tRNA synthetase: J114_09025.
* L-Alanine => L-Alanyl-tRNA. ATP + L-Alanine + tRNA(Ala) <=> AMP + Diphosphate + L-Alanyl-tRNA (R03038, EC 6.1.1.7). Catalysed by alanyl-tRNA synthetase: alaS (J114_13680).
* L-Asparaginyl-tRNA(Asn) => L-Aspartyl-tRNA(Asn). L-Asparaginyl-tRNA(Asn) + L-Glutamate + Orthophosphate + ADP <=> L-Aspartyl-tRNA(Asn) + L-Glutamine + ATP + H2O (R04212, EC 6.3.5.6). Catalysed by aspartyl-tRNA(Asn)/glutamyl-tRNA(Gln) amidotransferase subunit A: gatA (J114_16090); aspartyl-tRNA(Asn)/glutamyl-tRNA(Gln) amidotransferase subunit B: gatB (J114_16080); aspartyl-tRNA(Asn)/glutamyl-tRNA(Gln) amidotransferase subunit C: gatC (J114_16095).
* L-Cysteine => L-Cysteinyl-tRNA(Cys). ATP + L-Cysteine + tRNA(Cys) <=> AMP + Diphosphate + L-Cysteinyl-tRNA(Cys) (R03650, EC 6.1.1.16). Catalysed by cysteinyl-tRNA synthetase: cysS (J114_19145).
* Glutaminyl-tRNA => L-Glutamyl-tRNA(Gln). Glutaminyl-tRNA + L-Glutamate + Orthophosphate + ADP <=> L-Glutamyl-tRNA(Gln) + L-Glutamine + ATP + H2O (R03905, EC 6.3.5.7). Catalysed by aspartyl-tRNA(Asn)/glutamyl-tRNA(Gln) amidotransferase subunit A: gatA; aspartyl-tRNA(Asn)/glutamyl-tRNA(Gln) amidotransferase subunit B: gatB; aspartyl-tRNA(Asn)/glutamyl-tRNA(Gln) amidotransferase subunit C: gatC.
* Glycine => Glycyl-tRNA(Gly). ATP + Glycine + tRNA(Gly) <=> AMP + Diphosphate + Glycyl-tRNA(Gly) (R03654, EC 6.1.1.14). Catalysed by glycyl-tRNA synthetase: J114_12625.
* L-Histidine => L-Histidyl-tRNA(His). ATP + L-Histidine + tRNA(His) <=> AMP + Diphosphate + L-Histidyl-tRNA(His) (R03655, EC 6.1.1.21). Catalysed by histidyl-tRNA synthetase: hisS (J114_13805).
* L-Isoleucine => L-Isoleucyl-tRNA(Ile). ATP + L-Isoleucine + tRNA(Ile) <=> AMP + Diphosphate + L-Isoleucyl-tRNA(Ile) (R03656, EC 6.1.1.5). Catalysed by isoleucyl-tRNA synthetase: ileS (J114_08250).
* L-Leucine => L-Leucyl-tRNA. ATP + L-Leucine + tRNA(Leu) <=> AMP + Diphosphate + L-Leucyl-tRNA (R03657, EC 6.1.1.4). Catalysed by leucyl-tRNA synthetase: leuS (J114_00230).
* L-Lysine => L-Lysyl-tRNA. ATP + L-Lysine + tRNA(Lys) <=> AMP + Diphosphate + L-Lysyl-tRNA (R03658, EC 6.1.1.6). Catalysed by lysyl-tRNA synthetase, class II: lysS (J114_19240).
* L-Methionine => L-Methionyl-tRNA. ATP + L-Methionine + tRNA(Met) <=> AMP + Diphosphate + L-Methionyl-tRNA (R03659, EC 6.1.1.10). Catalysed by methionyl-tRNA synthetase: J114_05425.
* L-Methionyl-tRNA + 10-Formyltetrahydrofolate <=> Tetrahydrofolate + N-Formylmethionyl-tRNA (R03940, EC 2.1.2.9). Catalysed by methionyl-tRNA formyltransferase: fmt (J114_07545).
* L-Phenylalanine => L-Phenylalanyl-tRNA(Phe). ATP + L-Phenylalanine + tRNA(Phe) <=> AMP + Diphosphate + L-Phenylalanyl-tRNA(Phe) (R03660, EC 6.1.1.20). Catalysed by phenylalanyl-tRNA synthetase alpha chain: pheS (J114_08815); phenylalanyl-tRNA synthetase beta chain: pheT (J114_08820).
* L-Proline => L-Prolyl-tRNA(Pro). ATP + L-Proline + tRNA(Pro) <=> AMP + Diphosphate + L-Prolyl-tRNA(Pro) (R03661, EC 6.1.1.15). Catalysed by prolyl-tRNA synthetase: J114_15170.
* L-Serine => L-Seryl-tRNA(Ser). ATP + L-Serine + tRNA(Ser) <=> AMP + Diphosphate + L-Seryl-tRNA(Ser) (R03662, EC 6.1.1.11). Catalysed by seryl-tRNA synthetase: J114_20485.
* L-Threonine => L-Threonyl-tRNA(Thr). ATP + L-Threonine + tRNA(Thr) <=> AMP + Diphosphate + L-Threonyl-tRNA(Thr) (R03663, EC 6.1.1.3). Catalysed by threonyl-tRNA synthetase: thrS (J114_13985).
* L-Tryptophan => L-Tryptophanyl-tRNA(Trp). ATP + L-Tryptophan + tRNA(Trp) <=> AMP + Diphosphate + L-Tryptophanyl-tRNA(Trp) (R03664, EC 6.1.1.2). Catalysed by tryptophanyl-tRNA synthetase: J114_17880.
* L-Valine => L-Valyl-tRNA(Val). ATP + L-Valine + tRNA(Val) <=> AMP + Diphosphate + L-Valyl-tRNA(Val) (R03665, EC 6.1.1.9). Catalysed by valyl-tRNA synthetase: valS (J114_13125).
* L-Aspartate => L-Aspartyl-tRNA(Asp). tRNA(Asp) + L-Aspartate + ATP <=> L-Aspartyl-tRNA(Asp) + Diphosphate + AMP (R05577, EC 6.1.1.12). Catalysed by aspartyl-tRNA synthetase: aspS (J114_13765).
* L-Glutamate => L-Glutamyl-tRNA(Glu). tRNA(Glu) + L-Glutamate + ATP <=> L-Glutamyl-tRNA(Glu) + Diphosphate + AMP (R05578, EC 6.1.1.17). Catalysed by glutamyl-tRNA synthetase: gltX (J114_15980).
* L-Serine => L-Seryl-tRNA(Sec). ATP + L-Serine + tRNA(Sec) <=> AMP + Diphosphate + L-Seryl-tRNA(Sec) (R08218, EC 6.1.1.11). Catalysed by seryl-tRNA synthetase: J114_20485.

## Other genes on the map
* J114_t21005: tRNA-Ala [K14218]
* J114_t21049: tRNA-Ala [K14218]
* J114_t20979: tRNA-Ala [K14218]
* J114_t21003: tRNA-Arg [K14219]
* J114_t21031: tRNA-Arg [K14219]
* J114_t21061: tRNA-Arg [K14219]
* J114_t21011: tRNA-Arg [K14219]
* J114_t21025: tRNA-Asn [K14220]
* J114_t20999: tRNA-Asp [K14221]
* J114_t21041: tRNA-Cys [K14222]
* J114_t21007: tRNA-Gln [K14223]
* J114_t21047: tRNA-Gln [K14223]
* J114_t20997: tRNA-Glu [K14224]
* J114_t21045: tRNA-Glu [K14224]
* J114_t21039: tRNA-Gly [K14225]
* J114_t20983: tRNA-Gly [K14225]
* J114_t21029: tRNA-Gly [K14225]
* J114_t21033: tRNA-His [K14226]
* J114_t20977: tRNA-Ile [K14227]
* J114_t20981: tRNA-Leu [K14228]
* J114_t21009: tRNA-Leu [K14228]
* J114_t21015: tRNA-Leu [K14228]
* J114_t21013: tRNA-Leu [K14228]
* J114_t21019: tRNA-Leu [K14228]
* J114_t20995: tRNA-Lys [K14229]
* J114_t21035: tRNA-Lys [K14229]
* J114_t21023: tRNA-Met [K14230]
* J114_t20989: tRNA-Met [K14230]
* J114_t21051: tRNA-Met [K14230]
* J114_t21001: tRNA-Phe [K14231]
* J114_t21027: tRNA-Pro [K14232]
* J114_t21055: tRNA-Pro [K14232]
* J114_t21017: tRNA-Pro [K14232]
* J114_t21065: tRNA-Ser [K14233]
* J114_t21059: tRNA-Ser [K14233]
* J114_t21063: tRNA-Ser [K14233]
* J114_t21057: tRNA-Ser [K14233]
* J114_t20993: tRNA-Thr [K14234]
* J114_t20987: tRNA-Thr [K14234]
* J114_t20991: tRNA-Trp [K14235]
* J114_t20985: tRNA-Tyr [K14236]
* J114_t21021: tRNA-Val [K14237]
* J114_t21037: tRNA-Val [K14237]
* J114_t21043: tRNA-Val [K14237]
